S1SBMLmodel (MolecularBioinformatics/NAD-GSMM): Glycolysis
Organism: Homo sapiens
3 reactions and 6 genes.

1. HEX1 ATP + alpha-D-Glucose --> ADP + alpha-D-Glucose 6-phosphate (HEX1), EC 2.7.1.1, 2.7.1.2
   ATP + D-Glucose -> ADP + D-Glucose 6-phosphate + H  (unknownCompartment1)
   Genes: HK1 or HK2 or HK3 or GCK

2. PFK ATP + beta-D-Fructose 6-phosphate --> ADP + beta-D-Fructose 1,6-bisphosphate (PFK), EC 2.7.1.11
   ATP + D-Fructose 6-phosphate -> ADP + D-Fructose 1,6-bisphosphate + H  (unknownCompartment1)
   Genes: PFKM

3. r0122  GDP + Phosphoenolpyruvate --> GTP + Pyruvate (r0122), EC 2.7.1.40
   GDP + H + Phosphoenolpyruvate -> GTP + Pyruvate  (unknownCompartment1)
   Genes: PKM

Genes: HK1, HK2, HK3, GCK, PFKM, PKM